EMBL GEMs Clostridium aceticum DSM 1496: Transport, Outer Membrane
Organism: Clostridium aceticum DSM 1496
8 reactions and 2 genes.
The model file names no subsystems; reactions are grouped by the subsystem or pathway that their identifiers have in BiGG, VMH, KEGG or MetaCyc, so a group may be only a fragment of its pathway.

1. 3-methylbutanoic acid transport via diffusion (extracellular to periplasm) (3MBtex)
   3-Methylbutanoic acid [extracellular space] <-> 3-Methylbutanoic acid [periplasm]
   Genes: WP_044825939.1 or WP_044826112.1

2. Arsenate transporter (extracellular to periplasm) (ASO4tex)
   Arsenate [extracellular space] <-> Arsenate [periplasm]
   Genes: WP_044825939.1 or WP_044826112.1

3. Butanol transport via diffusion (extracellular to periplasm) (BTOHtex)
   Butanol [extracellular space] <-> Butanol [periplasm]
   Genes: WP_044825939.1 or WP_044826112.1

4. Catechol transport via diffusion  extracellular to periplasm (CATECHOLtex)
   Catechol [extracellular space] <-> Catechol [periplasm]

5. Guanine transport via diffusion (extracellular to periplasm) (GUAtex)
   Guanine [extracellular space] <-> Guanine [periplasm]
   Genes: WP_044825939.1 or WP_044826112.1

6. 4-hydroxyphenylacetate transport via diffusion (extracellular to periplasm) (HPAtex)
   4-Hydroxyphenylacetate [extracellular space] <-> 4-Hydroxyphenylacetate [periplasm]

7. Oxalate:Formate antiporter (extracellular to periplasm) (OXFOtex)
   Oxalate [extracellular space] <-> Oxalate [periplasm]
   Genes: WP_044825939.1 or WP_044826112.1

8. Toluene  outer membrane porin transport (TOLtex)
   Toluene [extracellular space] <-> Toluene [periplasm]
   Genes: WP_044825939.1 or WP_044826112.1

Genes: WP_044825939.1, WP_044826112.1